One subsystem of Shewanella_baltica_S4_bc04__testmultiplegenomes_RAST_fbamodel_SEED_model (TheMEMOLab/SalmonMicrobialGenomeAtlas_SMGA), a genome-scale metabolic model of Shewanella baltica: 11 reactions and 12 genes.
The model file names no subsystems; reactions are grouped by the subsystem or pathway that their identifiers have in BiGG, VMH, KEGG or MetaCyc, so a group may be only a fragment of its pathway.

1. rxn03012, EC 3.5.99.-
   L-2-Amino-6-oxopimelate -> H2O + H+ + tetrahydrodipicolinate  (cytosol_0)
   Genes: unknown gene

2. Succinyl CoA 2 3 4 5 tetrahydropyridine 2 6 dicarboxylate N succinyltransferase, EC 2.3.1.117
   H2O + Succinyl-CoA + tetrahydrodipicolinate -> CoA + N-Succinyl-L-2-amino-6-oxopimelate  (cytosol_0)
   Genes: Shewanella_baltica_S4_bc04__testmultiplegenomes.RAST.CDS.3965 or Shewanella_baltica_S4_bc04__testmultiplegenomes.RAST.CDS.3966

3. 2,3,4,5-Tetrahydrodipicolinate:NADP+ oxidoreductase, EC 1.3.1.26
   NADP + tetrahydrodipicolinate <-> NADPH + H+ + Dihydrodipicolinate  (cytosol_0)
   Genes: Shewanella_baltica_S4_bc04__testmultiplegenomes.RAST.CDS.1356

4. 2,3,4,5-tetrahydrodipicolinate:NADP+ 4-oxidoreductase
   H2O + NADP + tetrahydrodipicolinate <-> NADPH + H+ + (2S,4S)-4-Hydroxy-2,3,4,5-tetrahydrodipicolinate  (cytosol_0)
   Genes: Shewanella_baltica_S4_bc04__testmultiplegenomes.RAST.CDS.1356

5. L-aspartate-4-semialdehyde hydro-lyase [adding pyruvate and cyclizing; (2S,4S)-4-hydroxy-2,3,4,5-tetrahydrodipicolinate-forming], EC 4.3.3.7
   Pyruvate + L-Aspartate4-semialdehyde <-> H2O + H+ + (2S,4S)-4-Hydroxy-2,3,4,5-tetrahydrodipicolinate  (cytosol_0)
   Genes: Shewanella_baltica_S4_bc04__testmultiplegenomes.RAST.CDS.2410 or Shewanella_baltica_S4_bc04__testmultiplegenomes.RAST.CDS.2409

6. 2,3,4,5-tetrahydrodipicolinate:NAD+ 4-oxidoreductase, EC 1.17.1.8
   H2O + NAD + tetrahydrodipicolinate <-> NADH + H+ + (2S,4S)-4-Hydroxy-2,3,4,5-tetrahydrodipicolinate  (cytosol_0)
   Genes: Shewanella_baltica_S4_bc04__testmultiplegenomes.RAST.CDS.1356

7. N-Succinyl-LL-2,6-diaminoheptanedioate amidohydrolase, EC 3.5.1.18
   H2O + N-Succinyl-L-2,6-diaminopimelate <-> Succinate + LL-2,6-Diaminopimelate  (cytosol_0)
   Genes: Shewanella_baltica_S4_bc04__testmultiplegenomes.RAST.CDS.2732

8. LL-2,6-Diaminoheptanedioate 2-epimerase, EC 5.1.1.7
   LL-2,6-Diaminopimelate <-> meso-2,6-Diaminopimelate  (cytosol_0)
   Genes: Shewanella_baltica_S4_bc04__testmultiplegenomes.RAST.CDS.569

9. UDP N acetylmuramoyl L alanyl D glutamate L meso 2 6 diaminoheptanedioate gamma ligase ADP forming, EC 6.3.2.13
   ATP + meso-2,6-Diaminopimelate + UDP-N-acetylmuramoyl-L-alanyl-D-glutamate -> ADP + Phosphate + H+ + UDP-N-acetylmuramoyl-L-alanyl-D-gamma-glutamyl-meso-2-6-diaminopimelate  (cytosol_0)
   Genes: Shewanella_baltica_S4_bc04__testmultiplegenomes.RAST.CDS.5333 or Shewanella_baltica_S4_bc04__testmultiplegenomes.RAST.CDS.5334 or Shewanella_baltica_S4_bc04__testmultiplegenomes.RAST.CDS.5332

10. UDP N acetylmuramoyl L alanyl D glutamyl meso 2 6 diaminoheptanedioate D alanyl D alanine ligaseADP forming, EC 6.3.2.10, 6.3.2.15
   ATP + Ala-Ala + UDP-N-acetylmuramoyl-L-alanyl-D-gamma-glutamyl-meso-2-6-diaminopimelate -> ADP + Phosphate + H+ + UDP-N-acetylmuramoyl-L-alanyl-D-glutamyl-6-carboxy-L-lysyl-D-alanyl- D-alanine  (cytosol_0)
   Genes: Shewanella_baltica_S4_bc04__testmultiplegenomes.RAST.CDS.5331

11. meso 2 6 diaminoheptanedioate carboxy lyase L lysine forming, EC 4.1.1.20
   H+ + meso-2,6-Diaminopimelate -> CO2 + L-Lysine  (cytosol_0)
   Genes: Shewanella_baltica_S4_bc04__testmultiplegenomes.RAST.CDS.568

Subsystem: Lysine biosynthesis